iCY1106_github_orig (zoey-rw/soil_microbe_GEMs): Amino Acid Metabolism:Valine, leucine and isoleucine degradation
Organism: an organism or community that the file does not name
28 reactions and 28 genes.

1. branched-chain-amino-acid transaminase, EC 2.6.1.42
   l-glutamate + 4-methyl-2-oxopentanoate <-> 2-oxoglutarate + l-leucine  (cytoplasm)
   Genes: MA-184-571

2. branched-chain-amino-acid transaminase, EC 2.6.1.42
   l-glutamate + (s)-3-nethyl-2-oxopentanoate -> 2-oxoglutarate + l-isoleucine  (cytoplasm)
   Genes: MA-184-571

3. branched-chain-amino-acid transaminase, EC 2.6.1.42
   l-glutamate + (r)-2-oxoisovalerate -> 2-oxoglutarate + l-valine  (cytoplasm)
   Genes: MA-184-571

4. 2-oxoisovalerate dehydrogenase complex, EC 1.2.4.4, 1.8.1.4, 2.3.1.168
   CoA + nad+ + 4-methyl-2-oxopentanoate -> NADH + CO2 + 3-isovaleryl-coa  (mitochondrion)
   Genes: (MA-153-44 and MA-055-169 and MA-173-20) or (MA-268-72 and MA-055-169 and MA-173-20)

5. Isovaleryl-CoA dehydrogenase, EC 1.3.8.4
   FAD + 3-isovaleryl-coa -> FADH2 + 3-nethylcrotonyl-coa  (mitochondrion)
   Genes: MA-153-563

6. Methylcrotonoyl-CoA carboxylase, EC 6.4.1.4
   adenosine 5'-triphosphate + hydrogencarbonate + 3-nethylcrotonyl-coa <-> orthophosphate + adenosine 5'-diphosphate + trans-3-methylglutaconyl-coa  (mitochondrion)
   Genes: MA-173-158

7. methylglutaconyl-CoA hydratase, EC 4.2.1.18
   H2O + trans-3-methylglutaconyl-coa <-> (s)-3-hydroxy-3-methylglutaryl-coa  (mitochondrion)
   Genes: MA-112-160

8. 2-oxoisovalerate dehydrogenase complex, EC 1.2.4.4, 1.8.1.4, 2.3.1.168
   CoA + nad+ + (s)-3-nethyl-2-oxopentanoate -> NADH + CO2 + 2-methylbutanoyl-CoA  (mitochondrion)
   Genes: (MA-153-44 and MA-055-169 and MA-173-20) or (MA-268-72 and MA-055-169 and MA-173-20)

9. Acyl-CoA dehydrogenase, EC 1.3.99.12
   FAD + 2-methylbutanoyl-CoA -> FADH2 + 2-methylcrotonoyl-coa  (mitochondrion)
   Genes: MA-055-33

10. Enoyl-CoA hydratase, EC 4.2.1.17
   H2O + 2-methylcrotonoyl-coa -> (2S,3S)-3-Hydroxy-2-methylbutanoyl-CoA  (mitochondrion)
   Genes: MA-326-201

11. Enoyl-CoA hydratase, EC 4.2.1.17
   H2O + nethacrylyl-coa <-> (S)-3-hydroxy-isobutanoyl-CoA  (cytoplasm)
   Genes: MA-139-12

12. Enoyl-CoA hydratase, EC 4.2.1.17
   H2O + 2-methylcrotonoyl-coa <-> (2S,3S)-3-Hydroxy-2-methylbutanoyl-CoA  (cytoplasm)
   Genes: MA-139-12

13. 3-hydroxyacyl-CoA dehydrogenase, EC 1.1.1.35
   nad+ + (2S,3S)-3-Hydroxy-2-methylbutanoyl-CoA <-> H+ + NADH + 2-Methylacetoacetyl-CoA  (cytoplasm)
   Genes: MA-323-185

14. acetyl-CoA acyltransferase, EC 2.3.1.16
   CoA + 2-Methylacetoacetyl-CoA -> acetyl coenzyme a + propionyl-coa  (cytoplasm)
   Genes: (MA-189-293) or (MA-072-257)

15. 3-hydroxyisobutyrate dehydrogenase, EC 1.1.1.31
   nad+ + 3-Hydroxyisobutyrate <-> H+ + NADH + (S)-Methylmalonate semialdehyde  (cytoplasm)
   Genes: (MA-268-49) or (MA-184-437) or (MA-067-328)

16. aldehyde dehydrogenase, EC 1.2.1.3
   H2O + nad+ + (S)-Methylmalonate semialdehyde -> 2 H+ + NADH + Methylmalonate  (cytoplasm)
   Genes: (MA-073-414) or (MA-115-3) or (MA-090-227) or (MA-173-218)

17. 3-hydroxyisobutyrate dehydrogenase, EC 1.1.1.31
   nad+ + 3-Hydroxyisobutyrate <-> NADH + H+ + (S)-Methylmalonate semialdehyde  (mitochondrion)
   Genes: (MA-184-437) or (MA-067-328)

18. aldehyde dehydrogenase, EC 1.2.1.3
   nad+ + H2O + (S)-Methylmalonate semialdehyde -> NADH + 2 H+ + Methylmalonate  (mitochondrion)
   Genes: (MA-173-218) or (MA-184-103)

19. 4-aminobutyrate aminotransferase, EC 2.6.1.22
   (S)-Methylmalonate semialdehyde + l-glutamate <-> 2-oxoglutarate + L-3-Amino-isobutanoate  (mitochondrion)
   Genes: MA-334-90

20. branched-chain-amino-acid transaminase, EC 2.6.1.42
   l-glutamate + 4-methyl-2-oxopentanoate <-> 2-oxoglutarate + l-leucine  (mitochondrion)
   Genes: MA-173-159

21. branched-chain-amino-acid transaminase, EC 2.6.1.42
   2-oxoglutarate + l-valine <-> l-glutamate + (r)-2-oxoisovalerate  (mitochondrion)
   Genes: MA-173-159

22. branched-chain-amino-acid transaminase, EC 2.6.1.42
   l-glutamate + (s)-3-nethyl-2-oxopentanoate -> 2-oxoglutarate + l-isoleucine  (mitochondrion)
   Genes: MA-173-159

23. 2-oxoisovalerate dehydrogenase complex, EC 1.2.4.4, 1.8.1.4, 2.3.1.168
   CoA + nad+ + (r)-2-oxoisovalerate -> NADH + CO2 + isobutyryl-coa  (mitochondrion)
   Genes: (MA-153-44 and MA-055-169 and MA-173-20) or (MA-268-72 and MA-055-169 and MA-173-20)

24. Acyl-CoA dehydrogenase, EC 1.3.99.12, 1.3.99.-
   FAD + isobutyryl-coa <-> FADH2 + nethacrylyl-coa  (mitochondrion)
   Genes: (MA-055-33) or (MA-210-98)

25. Enoyl-CoA hydratase, EC 4.2.1.17
   H2O + nethacrylyl-coa <-> (S)-3-hydroxy-isobutanoyl-CoA  (mitochondrion)
   Genes: MA-326-201

26. malonate-semialdehyde dehydrogenase, EC 1.2.1.18
   CoA + nad+ + 3-oxopropanoate;nalonate semialdehyde -> acetyl coenzyme a + NADH + CO2  (mitochondrion)
   Genes: MA-153-351 Closed in the default model.

27. malonate-semialdehyde dehydrogenase, EC 1.2.1.18
   CoA + NADP+ + 3-oxopropanoate;nalonate semialdehyde <-> NADPH + H+ + malonyl-coa  (mitochondrion)
   Genes: MA-153-351

28. Methylcrotonoyl-CoA carboxylase, EC 6.4.1.4
   adenosine 5'-triphosphate + hydrogencarbonate + 3-nethylcrotonyl-coa -> adenosine 5'-diphosphate + orthophosphate + trans-3-methylglutaconyl-coa  (cytoplasm)
   Genes: (MA-101-475) or (MA-073-147) or (MA-173-158)